Glycolysis/gluconeogenesis in Prevotella maculosa DSM 19339 JCM 15638
Subsystem of AGORA2 Prevotella maculosa DSM 19339 JCM 15638, a genome-scale metabolic model of Prevotella maculosa DSM 19339 JCM 15638, version 2.01. It holds 22 reactions and 19 genes.
Reactions are grouped by the subsystem they have in other AGORA2 strains.

1. 6-phospho-beta-glucosidase, EC 3.2.1.86
   H2O + Salicin 6-phosphate -> 2-(Hydroxymethyl)phenol + D-Glucose 6-phosphate  (cytoplasm)

2. alpha-D-Glucose 6-phosphate ketol-isomerase, EC 5.3.1.9
   D-Glucose 6-phosphate <-> beta-D-glucose 6-phosphate  (cytoplasm)
   Genes: H164_RS0107210

3. beta-D-Glucose 6-phosphate ketol-isomerase, EC 5.3.1.9
   beta-D-glucose 6-phosphate <-> D-Fructose 6-phosphate  (cytoplasm)
   Genes: H164_RS0107210

4. Phosphofructokinase, EC 2.7.1.11
   ATP + D-Fructose 6-phosphate -> ADP + D-Fructose 1,6-bisphosphate + H+  (cytoplasm)
   Genes: H164_RS0103145

5. Fructose-Bisphosphate Aldolase, EC 4.1.2.13
   D-Fructose 1,6-bisphosphate <-> Dihydroxyacetone phosphate + Glyceraldehyde 3-phosphate  (cytoplasm)
   Genes: H164_RS0100585

6. Triose-Phosphate Isomerase, EC 5.3.1.1
   Dihydroxyacetone phosphate <-> Glyceraldehyde 3-phosphate  (cytoplasm)
   Genes: H164_RS0100965

7. Glyceraldehyde-3-Phosphate Dehydrogenase, EC 1.2.1.12, 1.2.1.59
   Glyceraldehyde 3-phosphate + NAD+ + phosphate <-> 3-Phospho-D-glyceroyl phosphate + H+ + NADH  (cytoplasm)
   Genes: H164_RS0104880

8. Phosphoglycerate Kinase, EC 2.7.2.3
   3-Phospho-D-glycerate + ATP <-> 3-Phospho-D-glyceroyl phosphate + ADP  (cytoplasm)
   Genes: H164_RS0102680

9. Fructose-Bisphosphatase, EC 3.1.3.11
   D-Fructose 1,6-bisphosphate + H2O -> D-Fructose 6-phosphate + phosphate  (cytoplasm)
   Genes: H164_RS0105095

10. Glucose-6-Phosphate Isomerase, EC 5.3.1.9
   D-Glucose 6-phosphate <-> D-Fructose 6-phosphate  (cytoplasm)
   Genes: H164_RS0107210

11. phosphoglucomutase, EC 5.4.2.2
   beta D-Glucose 1-phosphate <-> beta-D-glucose 6-phosphate  (cytoplasm)
   Genes: H164_RS0107205

12. Phosphoglucomutase, EC 5.4.2.2, 5.4.2.5, 5.4.2.8
   D-Glucose 1-phosphate <-> D-Glucose 6-phosphate  (cytoplasm)
   Genes: H164_RS0103865

13. Acetyl Coenzyme A Synthetase, EC 6.2.1.1
   Acetate + ATP + CoA -> Acetyl-CoA + AMP + Diphosphate  (cytoplasm)

14. Enolase, EC 4.2.1.11
   D-Glycerate 2-phosphate <-> H2O + Phosphoenolpyruvate  (cytoplasm)
   Genes: H164_RS0109155

15. Pyruvate Kinase, EC 2.7.1.40
   ADP + H+ + Phosphoenolpyruvate -> ATP + Pyruvate  (cytoplasm)
   Genes: H164_RS0104830

16. Pyruvate,phosphate dikinase., EC 2.7.9.1
   ATP + phosphate + Pyruvate -> AMP + H+ + Phosphoenolpyruvate + Diphosphate  (cytoplasm)
   Genes: H164_RS0103390

17. phosphoenolpyruvate synthase, EC 2.7.9.2
   ATP + H2O + Pyruvate -> AMP + 2 H+ + Phosphoenolpyruvate + phosphate  (cytoplasm)
   Genes: H164_RS0113230

18. aldose 1-epimerase (glucose), reversible, EC 5.1.3.3
   beta D-glucose <-> D-glucose  (cytoplasm)
   Genes: H164_RS0113305 or H164_RS0103475 or H164_RS0104760

19. Hexokinase (D-Glucose:ATP), EC 2.7.1.1, 2.7.1.2
   ATP + D-glucose -> ADP + D-Glucose 6-phosphate + H+  (cytoplasm)
   Genes: H164_RS0104260 or H164_RS0105870

20. ATPD-glucose 6-phosphotransferase, EC 2.7.1.1
   ATP + beta D-glucose -> ADP + beta-D-glucose 6-phosphate + H+  (cytoplasm)
   Genes: H164_RS0105870 or H164_RS0104260

21. Phosphofructokinase, EC 2.7.1.11
   ATP + D-Tagatose 6-phosphate -> ADP + H+ + D-Tagatose 1,6-biphosphate  (cytoplasm)
   Genes: H164_RS0103145

22. Phosphoglycerate Mutase, EC 5.4.2.1, 5.4.2.11, 5.4.2.12
   D-Glycerate 2-phosphate <-> 3-Phospho-D-glycerate  (cytoplasm)
   Genes: H164_RS0105490

Genes: H164_RS0109155, H164_RS0100585, H164_RS0105095, H164_RS0107210, H164_RS0113305, H164_RS0103475, H164_RS0104760, H164_RS0104880, H164_RS0104260, H164_RS0105870, H164_RS0103145, H164_RS0102680, H164_RS0105490, H164_RS0103865, H164_RS0107205, H164_RS0103390, H164_RS0113230, H164_RS0104830, H164_RS0100965